A KEGG organism pathway
Organism: Pseudomonas azerbaijanorientalis (Prokaryotes > Bacteria > other Gammaproteobacteria > Pseudomonas) (part 1 of 3)
The steps and any description are KEGG's general ones. This genome's genes are matched to them by orthology.

[Reaction sequence 1]
1) Pyruvate <=> (S)-2-Acetolactate. (S)-2-Acetolactate + CO2 <=> 2 Pyruvate (R00226, EC 2.2.1.6). Catalysed by acetolactate synthase I/II/III large subunit: KSS91_05230, KSS91_23285, KSS91_24580; acetolactate synthase I/III small subunit: ilvN (KSS91_24575).
2) (S)-2-Acetolactate <=> 3-Hydroxy-3-methyl-2-oxobutanoic acid (R05071, EC 1.1.1.86). Catalysed by ketol-acid reductoisomerase: ilvC (KSS91_24570).
3) 3-Hydroxy-3-methyl-2-oxobutanoic acid <=> (R)-2,3-Dihydroxy-3-methylbutanoate. (R)-2,3-Dihydroxy-3-methylbutanoate + NADP+ <=> 3-Hydroxy-3-methyl-2-oxobutanoic acid + NADPH + H+ (R04440, EC 1.1.1.86). Catalysed by ketol-acid reductoisomerase: ilvC.
Alternative to steps 2-3: (S)-2-Acetolactate => (R)-2,3-Dihydroxy-3-methylbutanoate. (R)-2,3-Dihydroxy-3-methylbutanoate + NADP+ <=> (S)-2-Acetolactate + NADPH + H+ (R04439, EC 1.1.1.86). Catalysed by ketol-acid reductoisomerase: ilvC.
4) (R)-2,3-Dihydroxy-3-methylbutanoate <=> 3-Methyl-2-oxobutanoic acid. (R)-2,3-Dihydroxy-3-methylbutanoate <=> 3-Methyl-2-oxobutanoic acid + H2O (R04441, EC 4.2.1.9). Catalysed by dihydroxy-acid dehydratase: ilvD (KSS91_11240), ilvD (KSS91_27325).
5) 3-Methyl-2-oxobutanoic acid <=> L-Valine. L-Valine + 2-Oxoglutarate <=> 3-Methyl-2-oxobutanoic acid + L-Glutamate (R01214, EC 2.6.1.42). Catalysed by branched-chain amino acid aminotransferase: KSS91_05175, KSS91_16540.
6) New starting compound: 2-Oxobutanoate <=> (S)-2-Aceto-2-hydroxybutanoate. Pyruvate + 2-Oxobutanoate <=> (S)-2-Aceto-2-hydroxybutanoate + CO2 (R08648, EC 2.2.1.6). Catalysed by acetolactate synthase I/II/III large subunit: KSS91_05230, KSS91_23285, KSS91_24580; acetolactate synthase I/III small subunit: ilvN.
7) (S)-2-Aceto-2-hydroxybutanoate <=> (R)-3-Hydroxy-3-methyl-2-oxopentanoate (R05069, EC 1.1.1.86). Catalysed by ketol-acid reductoisomerase: ilvC.
8) (R)-3-Hydroxy-3-methyl-2-oxopentanoate <=> (R)-2,3-Dihydroxy-3-methylpentanoate. (R)-2,3-Dihydroxy-3-methylpentanoate + NADP+ <=> (R)-3-Hydroxy-3-methyl-2-oxopentanoate + NADPH + H+ (R05068, EC 1.1.1.86). Catalysed by ketol-acid reductoisomerase: ilvC.
9) (R)-2,3-Dihydroxy-3-methylpentanoate <=> (S)-3-Methyl-2-oxopentanoic acid. (R)-2,3-Dihydroxy-3-methylpentanoate <=> (S)-3-Methyl-2-oxopentanoic acid + H2O (R05070, EC 4.2.1.9). Catalysed by dihydroxy-acid dehydratase: ilvD.
10) (S)-3-Methyl-2-oxopentanoic acid <=> L-Isoleucine. L-Isoleucine + 2-Oxoglutarate <=> (S)-3-Methyl-2-oxopentanoic acid + L-Glutamate (R02199, EC 2.6.1.42). Catalysed by branched-chain amino acid aminotransferase: KSS91_05175, KSS91_16540.

[Reaction sequence 2]
1) 5-Phospho-alpha-D-ribose 1-diphosphate <=> 1-(5-Phospho-D-ribosyl)-ATP. 1-(5-Phospho-D-ribosyl)-ATP + Diphosphate <=> ATP + 5-Phospho-alpha-D-ribose 1-diphosphate (R01071, EC 2.4.2.17). Catalysed by ATP phosphoribosyltransferase: KSS91_04795; ATP phosphoribosyltransferase regulatory subunit: KSS91_03150.
2) 1-(5-Phospho-D-ribosyl)-ATP <=> Phosphoribosyl-AMP. 1-(5-Phospho-D-ribosyl)-ATP + H2O <=> Phosphoribosyl-AMP + Diphosphate (R04035, EC 3.6.1.31). Catalysed by phosphoribosyl-ATP pyrophosphohydrolase: KSS91_02405.
3) Phosphoribosyl-AMP <=> 5-(5-Phospho-D-ribosylaminoformimino)-1-(5-phosphoribosyl)-imidazole-4-carboxamide. Phosphoribosyl-AMP + H2O <=> 5-(5-Phospho-D-ribosylaminoformimino)-1-(5-phosphoribosyl)-imidazole-4-carboxamide (R04037, EC 3.5.4.19). Catalysed by phosphoribosyl-AMP cyclohydrolase: hisI (KSS91_02410).
4) 5-(5-Phospho-D-ribosylaminoformimino)-1-(5-phosphoribosyl)-imidazole-4-carboxamide <=> N-(5'-Phospho-D-1'-ribulosylformimino)-5-amino-1-(5''-phospho-D-ribosyl)-4-imidazolecarboxamide (R04640, EC 5.3.1.16). Catalysed by phosphoribosylformimino-5-aminoimidazole carboxamide ribotide isomerase: hisA (KSS91_02155).
5) N-(5'-Phospho-D-1'-ribulosylformimino)-5-amino-1-(5''-phospho-D-ribosyl)-4-imidazolecarboxamide <=> D-erythro-1-(Imidazol-4-yl)glycerol 3-phosphate. N-(5'-Phospho-D-1'-ribulosylformimino)-5-amino-1-(5''-phospho-D-ribosyl)-4-imidazolecarboxamide + L-Glutamine <=> D-erythro-1-(Imidazol-4-yl)glycerol 3-phosphate + 1-(5'-Phosphoribosyl)-5-amino-4-imidazolecarboxamide + L-Glutamate (R04558, EC 4.3.2.10). Catalysed by imidazole glycerol-phosphate synthase subunit HisF: hisF (KSS91_02160); imidazole glycerol-phosphate synthase subunit HisH: hisH (KSS91_02145).
6) D-erythro-1-(Imidazol-4-yl)glycerol 3-phosphate <=> 3-(Imidazol-4-yl)-2-oxopropyl phosphate. D-erythro-1-(Imidazol-4-yl)glycerol 3-phosphate <=> 3-(Imidazol-4-yl)-2-oxopropyl phosphate + H2O (R03457, EC 4.2.1.19). Catalysed by imidazoleglycerol-phosphate dehydratase: hisB (KSS91_02140).
7) 3-(Imidazol-4-yl)-2-oxopropyl phosphate <=> L-Histidinol phosphate. L-Histidinol phosphate + 2-Oxoglutarate <=> 3-(Imidazol-4-yl)-2-oxopropyl phosphate + L-Glutamate (R03243, EC 2.6.1.9). Catalysed by histidinol-phosphate aminotransferase: hisC (KSS91_04805), hisC (KSS91_07715).
8) L-Histidinol phosphate <=> L-Histidinol. L-Histidinol phosphate + H2O <=> L-Histidinol + Orthophosphate (R03013, EC 3.1.3.15). Catalysed by histidinol-phosphatase: KSS91_20260, KSS91_27435.
9) L-Histidinol <=> L-Histidinal. L-Histidinol + NAD+ <=> L-Histidinal + NADH + H+ (R03012, EC 1.1.1.23). Catalysed by histidinol dehydrogenase: hisD (KSS91_04800).
10) L-Histidinal <=> L-Histidine. L-Histidinal + H2O + NAD+ <=> L-Histidine + NADH + H+ (R01163, EC 1.1.1.23). Catalysed by histidinol dehydrogenase: hisD.

[Reaction sequence 3]
1) L-Glutamate <=> L-Glutamyl-tRNA(Glu). tRNA(Glu) + L-Glutamate + ATP <=> L-Glutamyl-tRNA(Glu) + Diphosphate + AMP (R05578, EC 6.1.1.17). Catalysed by glutamyl-tRNA synthetase: gltX (KSS91_09585).
2) L-Glutamyl-tRNA(Glu) <=> (S)-4-Amino-5-oxopentanoate. L-Glutamyl-tRNA(Glu) + NADPH + H+ <=> (S)-4-Amino-5-oxopentanoate + tRNA(Glu) + NADP+ (R04109, EC 1.2.1.70). Catalysed by glutamyl-tRNA reductase: hemA (KSS91_24370).
3) (S)-4-Amino-5-oxopentanoate <=> 5-Aminolevulinate. 5-Aminolevulinate <=> (S)-4-Amino-5-oxopentanoate (R02272, EC 5.4.3.8). Catalysed by glutamate-1-semialdehyde 2,1-aminomutase: hemL (KSS91_25310).
4) 5-Aminolevulinate <=> Porphobilinogen. 2 5-Aminolevulinate <=> Porphobilinogen + 2 H2O (R00036, EC 4.2.1.24). Catalysed by porphobilinogen synthase: hemB (KSS91_27840).
5) Porphobilinogen <=> Hydroxymethylbilane. 4 Porphobilinogen + H2O <=> Hydroxymethylbilane + 4 Ammonia (R00084, EC 2.5.1.61). Catalysed by hydroxymethylbilane synthase: hemC (KSS91_27925).
6) Hydroxymethylbilane <=> Uroporphyrinogen III. Hydroxymethylbilane <=> Uroporphyrinogen III + H2O (R03165, EC 4.2.1.75). Catalysed by uroporphyrinogen-III synthase: KSS91_27920.
7) Uroporphyrinogen III <=> Coproporphyrinogen III. Uroporphyrinogen III <=> Coproporphyrinogen III + 4 CO2 (R03197, EC 4.1.1.37). Catalysed by uroporphyrinogen decarboxylase: hemE (KSS91_02565).
8) Coproporphyrinogen III <=> Protoporphyrinogen IX. Coproporphyrinogen III + Oxygen <=> Protoporphyrinogen IX + 2 CO2 + 2 H2O (R03220, EC 1.3.3.3). Catalysed by coproporphyrinogen III oxidase: hemF (KSS91_00800). Alternatively: Coproporphyrinogen III + 2 S-Adenosyl-L-methionine <=> Protoporphyrinogen IX + 2 CO2 + 2 L-Methionine + 2 5'-Deoxyadenosine (R06895, EC 1.3.98.3). Catalysed by oxygen-independent coproporphyrinogen III oxidase: hemN (KSS91_09040).
9) Protoporphyrinogen IX => Protoporphyrin. Protoporphyrinogen IX + 3 Acceptor <=> Protoporphyrin + 3 Reduced acceptor (R12605, EC 1.3.99.-). Catalysed by protoporphyrinogen IX oxidase: hemJ (KSS91_26095).
10) Protoporphyrin <=> Heme. Protoporphyrin + Fe2+ <=> Heme + 2 H+ (R00310, EC 4.98.1.1). Catalysed by protoporphyrin/coproporphyrin ferrochelatase: hemH (KSS91_24300).

[Reaction sequence 4]
1) GTP <=> 2,5-Diamino-6-(5-phospho-D-ribosylamino)pyrimidin-4(3H)-one. GTP + 4 H2O <=> Formate + 2,5-Diamino-6-(5-phospho-D-ribosylamino)pyrimidin-4(3H)-one + 2 Orthophosphate (R00425, EC 3.5.4.25). Catalysed by GTP cyclohydrolase II: ribA (KSS91_25630); 3,4-dihydroxy 2-butanone 4-phosphate synthase / GTP cyclohydrolase II: KSS91_10815, KSS91_19250, KSS91_25660.
2) 2,5-Diamino-6-(5-phospho-D-ribosylamino)pyrimidin-4(3H)-one <=> 5-Amino-6-(5'-phosphoribosylamino)uracil. 2,5-Diamino-6-(5-phospho-D-ribosylamino)pyrimidin-4(3H)-one + H2O <=> 5-Amino-6-(5'-phosphoribosylamino)uracil + Ammonia (R03459, EC 3.5.4.26). Catalysed by diaminohydroxyphosphoribosylaminopyrimidine deaminase / 5-amino-6-(5-phosphoribosylamino)uracil reductase: ribD (KSS91_25670).
3) 5-Amino-6-(5'-phosphoribosylamino)uracil <=> 5-Amino-6-(5'-phospho-D-ribitylamino)uracil. 5-Amino-6-(5'-phospho-D-ribitylamino)uracil + NADP+ <=> 5-Amino-6-(5'-phosphoribosylamino)uracil + NADPH + H+ (R03458, EC 1.1.1.193). Catalysed by diaminohydroxyphosphoribosylaminopyrimidine deaminase / 5-amino-6-(5-phosphoribosylamino)uracil reductase: ribD.
4) 5-Amino-6-(5'-phospho-D-ribitylamino)uracil <=> 5-Amino-6-(1-D-ribitylamino)uracil. 5-Amino-6-(5'-phospho-D-ribitylamino)uracil + H2O <=> 5-Amino-6-(1-D-ribitylamino)uracil + Orthophosphate (R07280, EC 3.1.3.104). Catalysed by FMN hydrolase / 5-amino-6-(5-phospho-D-ribitylamino)uracil phosphatase: KSS91_28000.
5) New starting compound: D-Ribulose 5-phosphate <=> L-3,4-Dihydroxybutan-2-one 4-phosphate. D-Ribulose 5-phosphate <=> L-3,4-Dihydroxybutan-2-one 4-phosphate + Formate (R07281, EC 4.1.99.12). Catalysed by 3,4-dihydroxy 2-butanone 4-phosphate synthase / GTP cyclohydrolase II: KSS91_10815, KSS91_19250, KSS91_25660.
6) 5-Amino-6-(1-D-ribitylamino)uracil + L-3,4-Dihydroxybutan-2-one 4-phosphate <=> 6,7-Dimethyl-8-(D-ribityl)lumazine. 5-Amino-6-(1-D-ribitylamino)uracil + L-3,4-Dihydroxybutan-2-one 4-phosphate <=> 6,7-Dimethyl-8-(D-ribityl)lumazine + 2 H2O + Orthophosphate (R04457, EC 2.5.1.78). Catalysed by 6,7-dimethyl-8-ribityllumazine synthase: KSS91_22395, ribE (KSS91_25655).
7) 6,7-Dimethyl-8-(D-ribityl)lumazine <=> Riboflavin. 2 6,7-Dimethyl-8-(D-ribityl)lumazine <=> Riboflavin + 5-Amino-6-(1-D-ribitylamino)uracil (R00066, EC 2.5.1.9). Catalysed by riboflavin synthase: KSS91_25665.
8) Riboflavin <=> FMN. ATP + Riboflavin <=> ADP + FMN (R00549, EC 2.7.1.26). Catalysed by riboflavin kinase / FMN adenylyltransferase: ribF (KSS91_24875).
9) FMN <=> FAD. ATP + FMN <=> Diphosphate + FAD (R00161, EC 2.7.7.2). Catalysed by riboflavin kinase / FMN adenylyltransferase: ribF.

[Reaction sequence 5]
1) Chorismate <=> 4-Hydroxybenzoate. 4-Hydroxybenzoate + Pyruvate <=> Chorismate (R01302, EC 4.1.3.40). Catalysed by chorismate lyase: KSS91_00235.
2) 4-Hydroxybenzoate + all-trans-Polyprenyl diphosphate <=> 4-Hydroxy-3-polyprenylbenzoate. all-trans-Polyprenyl diphosphate + 4-Hydroxybenzoate <=> 4-Hydroxy-3-polyprenylbenzoate + Diphosphate (R05000, EC 2.5.1.39). Catalysed by 4-hydroxybenzoate polyprenyltransferase: ubiA (KSS91_00240).
3) 4-Hydroxy-3-polyprenylbenzoate <=> 2-Polyprenylphenol. 2-Polyprenylphenol + CO2 <=> 4-Hydroxy-3-polyprenylbenzoate (R04985, EC 4.1.1.98). Catalysed by 4-hydroxy-3-polyprenylbenzoate decarboxylase: ubiD (KSS91_27790); flavin prenyltransferase: ubiX (KSS91_25500).
4) 2-Polyprenylphenol <=> 2-Polyprenyl-6-hydroxyphenol. 2-Polyprenylphenol + NADPH + H+ + Oxygen <=> 2-Polyprenyl-6-hydroxyphenol + NADP+ + H2O (R08768, EC 1.14.13.240). Catalysed by 2-polyprenylphenol 6-hydroxylase: KSS91_27705.
5) 2-Polyprenyl-6-hydroxyphenol <=> 2-Polyprenyl-6-methoxyphenol. 2-Polyprenyl-6-hydroxyphenol + S-Adenosyl-L-methionine <=> 2-Polyprenyl-6-methoxyphenol + S-Adenosyl-L-homocysteine (R08769, EC 2.1.1.222). Catalysed by 2-polyprenyl-6-hydroxyphenyl methylase / 3-demethylubiquinone-9 3-methyltransferase: ubiG (KSS91_07685).
6) 2-Polyprenyl-6-methoxyphenol <=> 2-Methoxy-6-all-trans-polyprenyl-1,4-benzoquinol. 2-Polyprenyl-6-methoxyphenol + Oxygen <=> 2-Methoxy-6-all-trans-polyprenyl-1,4-benzoquinol + H2O (R12658, EC 1.14.13.-). Catalysed by 2-octaprenyl-6-methoxyphenol hydroxylase: ubiH (KSS91_27715).
7) 2-Methoxy-6-all-trans-polyprenyl-1,4-benzoquinol <=> 5-Methoxy-2-methyl-3-(all-trans-polyprenyl)benzene-1,4-diol. S-Adenosyl-L-methionine + 2-Methoxy-6-all-trans-polyprenyl-1,4-benzoquinol <=> S-Adenosyl-L-homocysteine + 5-Methoxy-2-methyl-3-(all-trans-polyprenyl)benzene-1,4-diol (R09737, EC 2.1.1.201). Catalysed by demethylmenaquinone methyltransferase / 2-methoxy-6-polyprenyl-1,4-benzoquinol methylase: ubiE (KSS91_02425).
8) 5-Methoxy-2-methyl-3-(all-trans-polyprenyl)benzene-1,4-diol <=> 3-Demethylubiquinol. 5-Methoxy-2-methyl-3-(all-trans-polyprenyl)benzene-1,4-diol + Reduced acceptor + Oxygen <=> 3-Demethylubiquinol + Acceptor + H2O (R12067, EC 1.14.99.60). Catalysed by 3-demethoxyubiquinol 3-hydroxylase: coq7 (KSS91_26120).
9) 3-Demethylubiquinol <=> Ubiquinol. S-Adenosyl-L-methionine + 3-Demethylubiquinol <=> S-Adenosyl-L-homocysteine + Ubiquinol (R12657, EC 2.1.1.64). Catalysed by 2-polyprenyl-6-hydroxyphenyl methylase / 3-demethylubiquinone-9 3-methyltransferase: ubiG.

[Reaction sequence 6]
1) L-Glutamyl-tRNA(Glu) <=> (S)-4-Amino-5-oxopentanoate. Reaction R04109 (hemA), as in step 2 of reaction sequence 3.
2) (S)-4-Amino-5-oxopentanoate <=> 5-Aminolevulinate. Reaction R02272 (hemL), as in step 3 of reaction sequence 3.
3) 5-Aminolevulinate <=> Porphobilinogen. Reaction R00036 (hemB), as in step 4 of reaction sequence 3.
4) Porphobilinogen <=> Hydroxymethylbilane. Reaction R00084 (hemC), as in step 5 of reaction sequence 3.
5) Hydroxymethylbilane <=> Uroporphyrinogen III. Reaction R03165 (KSS91_27920), as in step 6 of reaction sequence 3.
6) Uroporphyrinogen III <=> Precorrin 2. 2 S-Adenosyl-L-methionine + Uroporphyrinogen III <=> 2 S-Adenosyl-L-homocysteine + Precorrin 2 (R03194, EC 2.1.1.107). Catalysed by uroporphyrin-III C-methyltransferase / precorrin-2 dehydrogenase / sirohydrochlorin ferrochelatase: cysG (KSS91_18445); uroporphyrin-III C-methyltransferase: cobA (KSS91_08835); uroporphyrin-III C-methyltransferase: KSS91_27915.
7) Precorrin 2 <=> Sirohydrochlorin. Precorrin 2 + NAD+ <=> Sirohydrochlorin + NADH + H+ (R03947, EC 1.3.1.76). Catalysed by uroporphyrin-III C-methyltransferase / precorrin-2 dehydrogenase / sirohydrochlorin ferrochelatase: cysG.
8) Sirohydrochlorin <=> Siroheme. Siroheme + 2 H+ <=> Fe2+ + Sirohydrochlorin (R02864, EC 4.99.1.4). Catalysed by uroporphyrin-III C-methyltransferase / precorrin-2 dehydrogenase / sirohydrochlorin ferrochelatase: cysG.

[Reaction sequence 7]
1) Phosphoenolpyruvate + D-Erythrose 4-phosphate <=> 2-Dehydro-3-deoxy-D-arabino-heptonate 7-phosphate. Phosphoenolpyruvate + D-Erythrose 4-phosphate + H2O <=> 2-Dehydro-3-deoxy-D-arabino-heptonate 7-phosphate + Orthophosphate (R01826, EC 2.5.1.54). Catalysed by 3-deoxy-7-phosphoheptulonate synthase: KSS91_08005, KSS91_08100, KSS91_13015.
2) 2-Dehydro-3-deoxy-D-arabino-heptonate 7-phosphate <=> 3-Dehydroquinate. 2-Dehydro-3-deoxy-D-arabino-heptonate 7-phosphate <=> 3-Dehydroquinate + Orthophosphate (R03083, EC 4.2.3.4). Catalysed by 3-dehydroquinate synthase: aroB (KSS91_02545).
3) 3-Dehydroquinate <=> 3-Dehydroshikimate. 3-Dehydroquinate <=> 3-Dehydroshikimate + H2O (R03084, EC 4.2.1.10). Catalysed by 3-dehydroquinate dehydratase II: aroQ (KSS91_03640), aroQ (KSS91_25110).
4) 3-Dehydroshikimate <=> Shikimate. Shikimate + NADP+ <=> 3-Dehydroshikimate + NADPH + H+ (R02413, EC 1.1.1.25). Catalysed by shikimate dehydrogenase: aroE (KSS91_00805), KSS91_19360.
5) Shikimate <=> Shikimate 3-phosphate. ATP + Shikimate <=> ADP + Shikimate 3-phosphate (R02412, EC 2.7.1.71). Catalysed by shikimate kinase: aroK (KSS91_02540).
6) Shikimate 3-phosphate <=> 5-O-(1-Carboxyvinyl)-3-phosphoshikimate. Phosphoenolpyruvate + Shikimate 3-phosphate <=> Orthophosphate + 5-O-(1-Carboxyvinyl)-3-phosphoshikimate (R03460, EC 2.5.1.19). Catalysed by cyclohexadieny/prephenate dehydrogenase / 3-phosphoshikimate 1-carboxyvinyltransferase: KSS91_07720.
7) 5-O-(1-Carboxyvinyl)-3-phosphoshikimate <=> Chorismate. 5-O-(1-Carboxyvinyl)-3-phosphoshikimate <=> Chorismate + Orthophosphate (R01714, EC 4.2.3.5). Catalysed by chorismate synthase: aroC (KSS91_20070).

[Reaction sequence 8]
1) Chorismate <=> Anthranilate. Chorismate + Ammonia <=> Anthranilate + Pyruvate + H2O (R00985, EC 4.1.3.27). Catalysed by anthranilate synthase component I: trpE (KSS91_26165); anthranilate synthase component II: KSS91_26155. Alternatively: Chorismate + L-Glutamine <=> Anthranilate + Pyruvate + L-Glutamate (R00986, EC 4.1.3.27). Catalysed by anthranilate synthase component I: trpE; anthranilate synthase component II: KSS91_26155.
2) Anthranilate <=> N-(5-Phospho-D-ribosyl)anthranilate. N-(5-Phospho-D-ribosyl)anthranilate + Diphosphate <=> Anthranilate + 5-Phospho-alpha-D-ribose 1-diphosphate (R01073, EC 2.4.2.18). Catalysed by anthranilate phosphoribosyltransferase: trpD (KSS91_26150).
3) N-(5-Phospho-D-ribosyl)anthranilate <=> 1-(2-Carboxyphenylamino)-1-deoxy-D-ribulose 5-phosphate (R03509, EC 5.3.1.24). Catalysed by phosphoribosylanthranilate isomerase: KSS91_09685.
4) 1-(2-Carboxyphenylamino)-1-deoxy-D-ribulose 5-phosphate <=> Indoleglycerol phosphate. 1-(2-Carboxyphenylamino)-1-deoxy-D-ribulose 5-phosphate <=> Indoleglycerol phosphate + CO2 + H2O (R03508, EC 4.1.1.48). Catalysed by indole-3-glycerol phosphate synthase: trpC (KSS91_26145).
5) Indoleglycerol phosphate <=> L-Tryptophan. L-Serine + Indoleglycerol phosphate <=> L-Tryptophan + D-Glyceraldehyde 3-phosphate + H2O (R02722, EC 4.2.1.20). Catalysed by tryptophan synthase alpha chain: trpA (KSS91_01175); tryptophan synthase beta chain: trpB (KSS91_01170).

[Reaction sequence 9]
1) L-Aspartate <=> 4-Phospho-L-aspartate. ATP + L-Aspartate <=> ADP + 4-Phospho-L-aspartate (R00480, EC 2.7.2.4). Catalysed by aspartate kinase: KSS91_22380.
2) 4-Phospho-L-aspartate <=> L-Aspartate 4-semialdehyde. L-Aspartate 4-semialdehyde + Orthophosphate + NADP+ <=> 4-Phospho-L-aspartate + NADPH + H+ (R02291, EC 1.2.1.11). Catalysed by aspartate-semialdehyde dehydrogenase: asd (KSS91_09665).
3) L-Aspartate 4-semialdehyde <=> L-Homoserine. L-Homoserine + NAD+ <=> L-Aspartate 4-semialdehyde + NADH + H+ (R01773, EC 1.1.1.3). Catalysed by homoserine dehydrogenase: KSS91_14900, KSS91_23640. Alternatively: L-Homoserine + NADP+ <=> L-Aspartate 4-semialdehyde + NADPH + H+ (R01775, EC 1.1.1.3). Catalysed by homoserine dehydrogenase: KSS91_14900, KSS91_23640.
4) L-Homoserine <=> O-Phospho-L-homoserine. ATP + L-Homoserine <=> ADP + O-Phospho-L-homoserine (R01771, EC 2.7.1.39). Catalysed by phosphoserine / homoserine phosphotransferase: thrH (KSS91_19880); homoserine kinase type II: KSS91_01035.
5) O-Phospho-L-homoserine <=> L-Threonine. O-Phospho-L-homoserine + H2O <=> L-Threonine + Orthophosphate (R01466, EC 4.2.3.1). Catalysed by threonine synthase: thrC (KSS91_14910), thrC (KSS91_23635).

[Reaction sequence 10]
1) L-Valine <=> 3-Methyl-2-oxobutanoic acid. Reaction R01214 (KSS91_05175, KSS91_16540), as in step 5 of reaction sequence 1.
2) 3-Methyl-2-oxobutanoic acid <=> 2-Dehydropantoate. 5,10-Methylenetetrahydrofolate + 3-Methyl-2-oxobutanoic acid + H2O <=> Tetrahydrofolate + 2-Dehydropantoate (R01226, EC 2.1.2.11). Catalysed by 3-methyl-2-oxobutanoate hydroxymethyltransferase: panB (KSS91_24665).
3) 2-Dehydropantoate <=> (R)-Pantoate. (R)-Pantoate + NADP+ <=> 2-Dehydropantoate + NADPH + H+ (R02472, EC 1.1.1.169). Catalysed by 2-dehydropantoate 2-reductase: KSS91_08020, KSS91_23065.
4) New starting compound: L-Aspartate <=> beta-Alanine. L-Aspartate <=> beta-Alanine + CO2 (R00489, EC 4.1.1.11). Catalysed by aspartate 1-decarboxylase: KSS91_24675.
5) (R)-Pantoate + beta-Alanine <=> Pantothenate. ATP + (R)-Pantoate + beta-Alanine <=> AMP + Diphosphate + Pantothenate (R02473, EC 6.3.2.1). Catalysed by pantoate--beta-alanine ligase: panC (KSS91_24670).

[Reaction sequence 11]
1) 3-Methyl-2-oxobutanoic acid + Acetyl-CoA <=> alpha-Isopropylmalate. alpha-Isopropylmalate + CoA <=> Acetyl-CoA + 3-Methyl-2-oxobutanoic acid + H2O (R01213, EC 2.3.3.13). Catalysed by 2-isopropylmalate synthase: leuA (KSS91_05580).
2) alpha-Isopropylmalate <=> (2R,3S)-3-Isopropylmalate. alpha-Isopropylmalate <=> 2-Isopropylmaleate + H2O (R03968, EC 4.2.1.33). Catalysed by 3-isopropylmalate/(R)-2-methylmalate dehydratase large subunit: leuC (KSS91_09645); 3-isopropylmalate/(R)-2-methylmalate dehydratase small subunit: leuD (KSS91_09650). Then: (2R,3S)-3-Isopropylmalate <=> 2-Isopropylmaleate + H2O (R04001, EC 4.2.1.33). Catalysed by 3-isopropylmalate/(R)-2-methylmalate dehydratase large subunit: leuC; 3-isopropylmalate/(R)-2-methylmalate dehydratase small subunit: leuD.
3) (2R,3S)-3-Isopropylmalate => 4-Methyl-2-oxopentanoate. (2R,3S)-3-Isopropylmalate + NAD+ <=> (2S)-2-Isopropyl-3-oxosuccinate + NADH + H+ (R04426, EC 1.1.1.85). Catalysed by 3-isopropylmalate dehydrogenase: leuB (KSS91_09660). Then: 4-Methyl-2-oxopentanoate + CO2 <=> (2S)-2-Isopropyl-3-oxosuccinate (R01652). Non-enzymatic.

[Reaction sequence 12]
1) D-Glucose 1-phosphate <=> dTDP-glucose. dTTP + D-Glucose 1-phosphate <=> Diphosphate + dTDP-glucose (R02328, EC 2.7.7.24). Catalysed by glucose-1-phosphate thymidylyltransferase: rfbA (KSS91_07875).
2) dTDP-glucose <=> dTDP-4-oxo-6-deoxy-D-glucose. dTDP-glucose <=> dTDP-4-oxo-6-deoxy-D-glucose + H2O (R06513, EC 4.2.1.46). Catalysed by dTDP-glucose 4,6-dehydratase: rfbB (KSS91_07880).
3) dTDP-4-oxo-6-deoxy-D-glucose <=> dTDP-4-dehydro-beta-L-rhamnose (R06514, EC 5.1.3.13). Catalysed by dTDP-4-dehydrorhamnose 3,5-epimerase: rfbC (KSS91_01920), KSS91_21080.
4) dTDP-4-dehydro-beta-L-rhamnose <=> dTDP-L-rhamnose. dTDP-L-rhamnose + NADP+ <=> dTDP-4-dehydro-beta-L-rhamnose + NADPH + H+ (R02777, EC 1.1.1.133). Catalysed by dTDP-4-dehydrorhamnose reductase: KSS91_07785, rfbD (KSS91_07870), KSS91_25730.

[Reaction sequence 13]
1) Chorismate <=> Prephenate (R01715, EC 5.4.99.5). Catalysed by chorismate mutase: KSS91_18205; chorismate mutase / prephenate dehydratase: pheA (KSS91_07710).
2) Prephenate <=> Phenylpyruvate. Prephenate <=> Phenylpyruvate + H2O + CO2 (R01373, EC 4.2.1.51, 4.2.1.91). Catalysed by cyclohexadienyl dehydratase: KSS91_09465; chorismate mutase / prephenate dehydratase: pheA.
3) Phenylpyruvate <=> L-Phenylalanine. L-Phenylalanine + 2-Oxoglutarate <=> Phenylpyruvate + L-Glutamate (R00694, EC 2.6.1.1, 2.6.1.57, 2.6.1.9). Catalysed by aspartate aminotransferase: KSS91_21150; histidinol-phosphate aminotransferase: hisC; aromatic-amino-acid transaminase: KSS91_09565.

[Reaction sequence 14]
1) Chorismate <=> Prephenate. Reaction R01715 (KSS91_18205, pheA), as in step 1 of reaction sequence 13.
2) Prephenate <=> L-Arogenate. Oxaloacetate + L-Arogenate <=> L-Aspartate + Prephenate (R01731, EC 2.6.1.57). Catalysed by aromatic-amino-acid transaminase: KSS91_09565.
3) L-Arogenate <=> L-Tyrosine. L-Arogenate + NAD+ <=> L-Tyrosine + CO2 + NADH + H+ (R00732, EC 1.3.1.43). Catalysed by cyclohexadieny/prephenate dehydrogenase / 3-phosphoshikimate 1-carboxyvinyltransferase: KSS91_07720.

[Reaction sequence 15]
1) L-Serine <=> O-Acetyl-L-serine. L-Serine + Acetyl-CoA <=> O-Acetyl-L-serine + CoA (R00586, EC 2.3.1.30). Catalysed by serine O-acetyltransferase: KSS91_01730, cysE (KSS91_05480).
2) O-Acetyl-L-serine + Hydrogen sulfide <=> L-Cysteine. O-Acetyl-L-serine + Hydrogen sulfide <=> L-Cysteine + Acetate (R00897, EC 2.5.1.47). Catalysed by cysteine synthase: cysK (KSS91_21575).

[Reaction sequence 16 (genes listed for only part of it)]
1) D-Glyceraldehyde 3-phosphate + Pyruvate <=> 1-Deoxy-D-xylulose 5-phosphate. Pyruvate + D-Glyceraldehyde 3-phosphate <=> 1-Deoxy-D-xylulose 5-phosphate + CO2 (R05636, EC 2.2.1.7). Catalysed by 1-deoxy-D-xylulose-5-phosphate synthase: dxs (KSS91_25610).
2) 1-Deoxy-D-xylulose 5-phosphate <=> 2-C-Methyl-D-erythritol 4-phosphate. 2-C-Methyl-D-erythritol 4-phosphate + NADP+ <=> 1-Deoxy-D-xylulose 5-phosphate + NADPH + H+ (R05688, EC 1.1.1.267). Catalysed by 1-deoxy-D-xylulose-5-phosphate reductoisomerase: ispC (KSS91_06335).
3) 2-C-Methyl-D-erythritol 4-phosphate <=> 4-(Cytidine 5'-diphospho)-2-C-methyl-D-erythritol. 2-C-Methyl-D-erythritol 4-phosphate + CTP <=> 4-(Cytidine 5'-diphospho)-2-C-methyl-D-erythritol + Diphosphate (R05633, EC 2.7.7.60). Catalysed by 2-C-methyl-D-erythritol 4-phosphate cytidylyltransferase: ispD (KSS91_06415).
4) 4-(Cytidine 5'-diphospho)-2-C-methyl-D-erythritol <=> 2-Phospho-4-(cytidine 5'-diphospho)-2-C-methyl-D-erythritol. 4-(Cytidine 5'-diphospho)-2-C-methyl-D-erythritol + ATP <=> 2-Phospho-4-(cytidine 5'-diphospho)-2-C-methyl-D-erythritol + ADP (R05634, EC 2.7.1.148). Catalysed by 4-diphosphocytidyl-2-C-methyl-D-erythritol kinase: ispE (KSS91_24385).
5) 2-Phospho-4-(cytidine 5'-diphospho)-2-C-methyl-D-erythritol <=> 2-C-Methyl-D-erythritol 2,4-cyclodiphosphate. 2-Phospho-4-(cytidine 5'-diphospho)-2-C-methyl-D-erythritol <=> 2-C-Methyl-D-erythritol 2,4-cyclodiphosphate + CMP (R05637, EC 4.6.1.12). Catalysed by 2-C-methyl-D-erythritol 2,4-cyclodiphosphate synthase: ispF (KSS91_06435).
6) 2-C-Methyl-D-erythritol 2,4-cyclodiphosphate <=> 1-Hydroxy-2-methyl-2-butenyl 4-diphosphate. 2-C-Methyl-D-erythritol 2,4-cyclodiphosphate + 2 Reduced ferredoxin <=> 1-Hydroxy-2-methyl-2-butenyl 4-diphosphate + H2O + 2 Oxidized ferredoxin (R08689, EC 1.17.7.1). Catalysed by (E)-4-hydroxy-3-methylbut-2-enyl-diphosphate synthase: ispG (KSS91_05545). Alternatively: 1-Hydroxy-2-methyl-2-butenyl 4-diphosphate + H2O + Oxidized flavodoxin <=> 2-C-Methyl-D-erythritol 2,4-cyclodiphosphate + Reduced flavodoxin (R10859, EC 1.17.7.3). Catalysed by (E)-4-hydroxy-3-methylbut-2-enyl-diphosphate synthase: ispG.
7) 1-Hydroxy-2-methyl-2-butenyl 4-diphosphate <=> Isopentenyl diphosphate. 1-Hydroxy-2-methyl-2-butenyl 4-diphosphate + 2 Reduced ferredoxin + 2 H+ <=> Isopentenyl diphosphate + 2 Oxidized ferredoxin + H2O (R05884, EC 1.17.7.4). Catalysed by 4-hydroxy-3-methylbut-2-en-1-yl diphosphate reductase: ispH (KSS91_24855).
8) Isopentenyl diphosphate <=> Dimethylallyl diphosphate. Reaction R01123. No gene is listed for this step.

[Reaction sequence 17 (genes listed for only part of it)]
1) L-Aspartate <=> 4-Phospho-L-aspartate. Reaction R00480 (KSS91_22380), as in step 1 of reaction sequence 9.
2) 4-Phospho-L-aspartate <=> L-Aspartate 4-semialdehyde. Reaction R02291 (asd), as in step 2 of reaction sequence 9.
3) L-Aspartate 4-semialdehyde <=> (2S,4S)-4-Hydroxy-2,3,4,5-tetrahydrodipicolinate. L-Aspartate 4-semialdehyde + Pyruvate <=> (2S,4S)-4-Hydroxy-2,3,4,5-tetrahydrodipicolinate + H2O (R10147, EC 4.3.3.7). Catalysed by 4-hydroxy-tetrahydrodipicolinate synthase: KSS91_07080, dapA (KSS91_07325), dapA (KSS91_10570).
4) (2S,4S)-4-Hydroxy-2,3,4,5-tetrahydrodipicolinate <=> 2,3,4,5-Tetrahydrodipicolinate. 2,3,4,5-Tetrahydrodipicolinate + NAD+ + H2O <=> (2S,4S)-4-Hydroxy-2,3,4,5-tetrahydrodipicolinate + NADH + H+ (R04198, EC 1.17.1.8). Catalysed by 4-hydroxy-tetrahydrodipicolinate reductase: dapB (KSS91_04285). Alternatively: 2,3,4,5-Tetrahydrodipicolinate + NADP+ + H2O <=> (2S,4S)-4-Hydroxy-2,3,4,5-tetrahydrodipicolinate + NADPH + H+ (R04199, EC 1.17.1.8). Catalysed by 4-hydroxy-tetrahydrodipicolinate reductase: dapB.
5) 2,3,4,5-Tetrahydrodipicolinate <=> LL-2,6-Diaminoheptanedioate. Reaction R07613. No gene is listed for this step.
6) LL-2,6-Diaminoheptanedioate <=> meso-2,6-Diaminoheptanedioate (R02735, EC 5.1.1.7). Catalysed by diaminopimelate epimerase: KSS91_19585, dapF (KSS91_27985).

This pathway is Biosynthesis of secondary metabolites - Pseudomonas azerbaijanorientalis.
KEGG pathway paze01110
Class: Pathway map
